Pathway: Metabolic pathways - Streptomyces sp. VB1 (part 1 of 4)
KEGG pathway stvb01100
Organism: Streptomyces sp. VB1 (Prokaryotes > Bacteria > Actinomycetota > Streptomyces)
Derived from the reference map by orthology, which does not show that the pathway is active here.
Only part of this genome's gene assignments is listed here.
Class: Pathway map

[beta-Oxidation (module M00087, complete in this genome)]
(1) Palmitoyl-CoA <=> trans-Hexadec-2-enoyl-CoA. Palmitoyl-CoA + FAD <=> trans-Hexadec-2-enoyl-CoA + FADH2 (R01279, EC 1.3.3.6). Catalysed by acyl-CoA oxidase: OH133_38410.
(2) trans-Hexadec-2-enoyl-CoA <=> (S)-3-Hydroxyhexadecanoyl-CoA. (S)-3-Hydroxyhexadecanoyl-CoA <=> trans-Hexadec-2-enoyl-CoA + H2O (R04738, EC 4.2.1.17). Catalysed by 3-hydroxyacyl-CoA dehydrogenase / enoyl-CoA hydratase / 3-hydroxybutyryl-CoA epimerase: OH133_03905.
(3) (S)-3-Hydroxyhexadecanoyl-CoA <=> 3-Oxopalmitoyl-CoA. (S)-3-Hydroxyhexadecanoyl-CoA + NAD+ <=> 3-Oxopalmitoyl-CoA + NADH + H+ (R04737, EC 1.1.1.35). Catalysed by 3-hydroxyacyl-CoA dehydrogenase / enoyl-CoA hydratase / 3-hydroxybutyryl-CoA epimerase: OH133_03905.
(4) 3-Oxopalmitoyl-CoA <=> Tetradecanoyl-CoA + Acetyl-CoA. Tetradecanoyl-CoA + Acetyl-CoA <=> CoA + 3-Oxopalmitoyl-CoA (R03991, EC 2.3.1.16). Catalysed by acetyl-CoA acyltransferase: OH133_06555.
(5) Tetradecanoyl-CoA <=> trans-Tetradec-2-enoyl-CoA. Tetradecanoyl-CoA + FAD <=> trans-Tetradec-2-enoyl-CoA + FADH2 (R03990, EC 1.3.3.6). Catalysed by acyl-CoA oxidase: OH133_38410.
(6) trans-Tetradec-2-enoyl-CoA <=> (S)-3-Hydroxytetradecanoyl-CoA. (S)-3-Hydroxytetradecanoyl-CoA <=> trans-Tetradec-2-enoyl-CoA + H2O (R04740, EC 4.2.1.17). Catalysed by 3-hydroxyacyl-CoA dehydrogenase / enoyl-CoA hydratase / 3-hydroxybutyryl-CoA epimerase: OH133_03905.
(7) (S)-3-Hydroxytetradecanoyl-CoA <=> 3-Oxotetradecanoyl-CoA. (S)-3-Hydroxytetradecanoyl-CoA + NAD+ <=> 3-Oxotetradecanoyl-CoA + NADH (R04739, EC 1.1.1.35). Catalysed by 3-hydroxyacyl-CoA dehydrogenase / enoyl-CoA hydratase / 3-hydroxybutyryl-CoA epimerase: OH133_03905.
(8) 3-Oxotetradecanoyl-CoA <=> Lauroyl-CoA + Acetyl-CoA. Lauroyl-CoA + Acetyl-CoA <=> CoA + 3-Oxotetradecanoyl-CoA (R03858, EC 2.3.1.16). Catalysed by acetyl-CoA acyltransferase: OH133_06555.
(9) Lauroyl-CoA <=> 2-trans-Dodecenoyl-CoA. Lauroyl-CoA + FAD <=> 2-trans-Dodecenoyl-CoA + FADH2 (R03857, EC 1.3.3.6). Catalysed by acyl-CoA oxidase: OH133_38410.
(10) 2-trans-Dodecenoyl-CoA <=> (S)-3-Hydroxydodecanoyl-CoA. (S)-3-Hydroxydodecanoyl-CoA <=> 2-trans-Dodecenoyl-CoA + H2O (R04170, EC 4.2.1.17). Catalysed by 3-hydroxyacyl-CoA dehydrogenase / enoyl-CoA hydratase / 3-hydroxybutyryl-CoA epimerase: OH133_03905.
(11) (S)-3-Hydroxydodecanoyl-CoA <=> 3-Oxododecanoyl-CoA. (S)-3-Hydroxydodecanoyl-CoA + NAD+ <=> 3-Oxododecanoyl-CoA + NADH + H+ (R04741, EC 1.1.1.35). Catalysed by 3-hydroxyacyl-CoA dehydrogenase / enoyl-CoA hydratase / 3-hydroxybutyryl-CoA epimerase: OH133_03905.
(12) 3-Oxododecanoyl-CoA <=> Decanoyl-CoA + Acetyl-CoA. Decanoyl-CoA + Acetyl-CoA <=> CoA + 3-Oxododecanoyl-CoA (R04742, EC 2.3.1.16). Catalysed by acetyl-CoA acyltransferase: OH133_06555.
(13) Decanoyl-CoA <=> trans-Dec-2-enoyl-CoA. Decanoyl-CoA + FAD <=> trans-Dec-2-enoyl-CoA + FADH2 (R04754, EC 1.3.3.6). Catalysed by acyl-CoA oxidase: OH133_38410.
(14) trans-Dec-2-enoyl-CoA <=> (S)-Hydroxydecanoyl-CoA. (S)-Hydroxydecanoyl-CoA <=> trans-Dec-2-enoyl-CoA + H2O (R04744, EC 4.2.1.17). Catalysed by 3-hydroxyacyl-CoA dehydrogenase / enoyl-CoA hydratase / 3-hydroxybutyryl-CoA epimerase: OH133_03905.
(15) (S)-Hydroxydecanoyl-CoA <=> 3-Oxodecanoyl-CoA. Reaction R04743.
(16) 3-Oxodecanoyl-CoA <=> Octanoyl-CoA + Acetyl-CoA. Octanoyl-CoA + Acetyl-CoA <=> CoA + 3-Oxodecanoyl-CoA (R03778, EC 2.3.1.16). Catalysed by acetyl-CoA acyltransferase: OH133_06555.
(17) Octanoyl-CoA <=> trans-Oct-2-enoyl-CoA. Octanoyl-CoA + FAD <=> trans-Oct-2-enoyl-CoA + FADH2 (R03777, EC 1.3.3.6). Catalysed by acyl-CoA oxidase: OH133_38410.
(18) trans-Oct-2-enoyl-CoA <=> (S)-3-Hydroxyoctanoyl-CoA. (S)-3-Hydroxyoctanoyl-CoA <=> trans-Oct-2-enoyl-CoA + H2O (R04746, EC 4.2.1.17). Catalysed by 3-hydroxyacyl-CoA dehydrogenase / enoyl-CoA hydratase / 3-hydroxybutyryl-CoA epimerase: OH133_03905.
(19) (S)-3-Hydroxyoctanoyl-CoA <=> 3-Oxooctanoyl-CoA. (S)-3-Hydroxyoctanoyl-CoA + NAD+ <=> 3-Oxooctanoyl-CoA + NADH + H+ (R04745, EC 1.1.1.35). Catalysed by 3-hydroxyacyl-CoA dehydrogenase / enoyl-CoA hydratase / 3-hydroxybutyryl-CoA epimerase: OH133_03905.
(20) 3-Oxooctanoyl-CoA <=> Hexanoyl-CoA + Acetyl-CoA. Hexanoyl-CoA + Acetyl-CoA <=> CoA + 3-Oxooctanoyl-CoA (R04747, EC 2.3.1.16). Catalysed by acetyl-CoA acyltransferase: OH133_06555.
(21) Hexanoyl-CoA <=> trans-Hex-2-enoyl-CoA. Hexanoyl-CoA + FAD <=> trans-Hex-2-enoyl-CoA + FADH2 (R04751, EC 1.3.3.6). Catalysed by acyl-CoA oxidase: OH133_38410.
(22) trans-Hex-2-enoyl-CoA <=> (S)-Hydroxyhexanoyl-CoA. (S)-Hydroxyhexanoyl-CoA <=> trans-Hex-2-enoyl-CoA + H2O (R04749, EC 4.2.1.17). Catalysed by 3-hydroxyacyl-CoA dehydrogenase / enoyl-CoA hydratase / 3-hydroxybutyryl-CoA epimerase: OH133_03905.
(23) (S)-Hydroxyhexanoyl-CoA <=> 3-Oxohexanoyl-CoA. (S)-Hydroxyhexanoyl-CoA + NAD+ <=> 3-Oxohexanoyl-CoA + NADH + H+ (R04748, EC 1.1.1.35). Catalysed by 3-hydroxyacyl-CoA dehydrogenase / enoyl-CoA hydratase / 3-hydroxybutyryl-CoA epimerase: OH133_03905.
(24) 3-Oxohexanoyl-CoA <=> Butanoyl-CoA + Acetyl-CoA. Acetyl-CoA + Butanoyl-CoA <=> CoA + 3-Oxohexanoyl-CoA (R01177, EC 2.3.1.16, 2.3.1.9). Catalysed by acetyl-CoA C-acetyltransferase: OH133_03910, OH133_06000, OH133_11385, OH133_22130; acetyl-CoA acyltransferase: OH133_06555.
(25) Butanoyl-CoA <=> Crotonoyl-CoA. Butanoyl-CoA + FAD <=> FADH2 + Crotonoyl-CoA (R01175, EC 1.3.3.6). Catalysed by acyl-CoA oxidase: OH133_38410.
(26) Crotonoyl-CoA <=> (S)-3-Hydroxybutanoyl-CoA. (S)-3-Hydroxybutanoyl-CoA <=> Crotonoyl-CoA + H2O (R03026, EC 4.2.1.17). Catalysed by 3-hydroxyacyl-CoA dehydrogenase / enoyl-CoA hydratase / 3-hydroxybutyryl-CoA epimerase: OH133_03905.
(27) (S)-3-Hydroxybutanoyl-CoA <=> Acetoacetyl-CoA. (S)-3-Hydroxybutanoyl-CoA + NAD+ <=> Acetoacetyl-CoA + NADH + H+ (R01975, EC 1.1.1.35). Catalysed by 3-hydroxyacyl-CoA dehydrogenase / enoyl-CoA hydratase / 3-hydroxybutyryl-CoA epimerase: OH133_03905.
(28) Acetoacetyl-CoA <=> Acetyl-CoA. 2 Acetyl-CoA <=> CoA + Acetoacetyl-CoA (R00238, EC 2.3.1.16, 2.3.1.9). Catalysed by acetyl-CoA C-acetyltransferase: OH133_03910, OH133_06000, OH133_11385, OH133_22130; acetyl-CoA acyltransferase: OH133_06555.

[Fatty acid biosynthesis, elongation (module M00083, complete in this genome)]
(1) Acetyl-[acyl-carrier protein] + Malonyl-[acyl-carrier protein] <=> Acetoacetyl-[acp]. Acetyl-[acyl-carrier protein] + Malonyl-[acyl-carrier protein] <=> Acetoacetyl-[acp] + CO2 + Acyl-carrier protein (R04355, EC 2.3.1.179). Catalysed by 3-oxoacyl-[acyl-carrier-protein] synthase II: OH133_05425.
(2) Acetoacetyl-[acp] <=> (3R)-3-Hydroxybutanoyl-[acyl-carrier protein]. (3R)-3-Hydroxybutanoyl-[acyl-carrier protein] + NADP+ <=> Acetoacetyl-[acp] + NADPH + H+ (R04533, EC 1.1.1.100). Catalysed by 3-oxoacyl-[acyl-carrier protein] reductase: fabG (OH133_04485), OH133_05440.
(3) (3R)-3-Hydroxybutanoyl-[acyl-carrier protein] <=> But-2-enoyl-[acyl-carrier protein]. Reaction R04428.
(4) But-2-enoyl-[acyl-carrier protein] <=> Butyryl-[acp]. Reaction R04429 or R04430.
(5) Butyryl-[acp] + Malonyl-[acyl-carrier protein] <=> 3-Oxohexanoyl-[acp]. Butyryl-[acp] + Malonyl-[acyl-carrier protein] <=> 3-Oxohexanoyl-[acp] + CO2 + Acyl-carrier protein (R04952, EC 2.3.1.179). Catalysed by 3-oxoacyl-[acyl-carrier-protein] synthase II: OH133_05425.
(6) 3-Oxohexanoyl-[acp] <=> (3R)-3-Hydroxyhexanoyl-[acyl-carrier protein]. (3R)-3-Hydroxyhexanoyl-[acyl-carrier protein] + NADP+ <=> 3-Oxohexanoyl-[acp] + NADPH + H+ (R04953, EC 1.1.1.100). Catalysed by 3-oxoacyl-[acyl-carrier protein] reductase: fabG, OH133_05440.
(7) (3R)-3-Hydroxyhexanoyl-[acyl-carrier protein] <=> trans-Hex-2-enoyl-[acp]. Reaction R04954.
(8) trans-Hex-2-enoyl-[acp] <=> Hexanoyl-[acp]. Reaction R04955 or R04956.
(9) Hexanoyl-[acp] + Malonyl-[acyl-carrier protein] <=> 3-Oxooctanoyl-[acp]. Hexanoyl-[acp] + Malonyl-[acyl-carrier protein] <=> 3-Oxooctanoyl-[acp] + CO2 + Acyl-carrier protein (R04957, EC 2.3.1.179). Catalysed by 3-oxoacyl-[acyl-carrier-protein] synthase II: OH133_05425.
(10) 3-Oxooctanoyl-[acp] <=> (3R)-3-Hydroxyoctanoyl-[acyl-carrier protein]. (3R)-3-Hydroxyoctanoyl-[acyl-carrier protein] + NADP+ <=> 3-Oxooctanoyl-[acp] + NADPH + H+ (R04536, EC 1.1.1.100). Catalysed by 3-oxoacyl-[acyl-carrier protein] reductase: fabG, OH133_05440.
(11) (3R)-3-Hydroxyoctanoyl-[acyl-carrier protein] <=> trans-Oct-2-enoyl-[acp]. Reaction R04537.
(12) trans-Oct-2-enoyl-[acp] <=> Octanoyl-[acp]. Reaction R04958 or R04959.
(13) Octanoyl-[acp] + Malonyl-[acyl-carrier protein] <=> 3-Oxodecanoyl-[acp]. Octanoyl-[acp] + Malonyl-[acyl-carrier protein] <=> 3-Oxodecanoyl-[acp] + CO2 + Acyl-carrier protein (R04960, EC 2.3.1.179). Catalysed by 3-oxoacyl-[acyl-carrier-protein] synthase II: OH133_05425.
(14) 3-Oxodecanoyl-[acp] <=> (3R)-3-Hydroxydecanoyl-[acyl-carrier protein]. (3R)-3-Hydroxydecanoyl-[acyl-carrier protein] + NADP+ <=> 3-Oxodecanoyl-[acp] + NADPH (R04534, EC 1.1.1.100). Catalysed by 3-oxoacyl-[acyl-carrier protein] reductase: fabG, OH133_05440.
(15) (3R)-3-Hydroxydecanoyl-[acyl-carrier protein] <=> trans-Dec-2-enoyl-[acp]. Reaction R04535.
(16) trans-Dec-2-enoyl-[acp] <=> Decanoyl-[acp]. Reaction R04961 or R04962.
(17) Decanoyl-[acp] + Malonyl-[acyl-carrier protein] <=> 3-Oxododecanoyl-[acp]. Decanoyl-[acp] + Malonyl-[acyl-carrier protein] <=> 3-Oxododecanoyl-[acp] + CO2 + Acyl-carrier protein (R04963, EC 2.3.1.179). Catalysed by 3-oxoacyl-[acyl-carrier-protein] synthase II: OH133_05425.
(18) 3-Oxododecanoyl-[acp] <=> (3R)-3-Hydroxydodecanoyl-[acyl-carrier protein]. (3R)-3-Hydroxydodecanoyl-[acyl-carrier protein] + NADP+ <=> 3-Oxododecanoyl-[acp] + NADPH + H+ (R04964, EC 1.1.1.100). Catalysed by 3-oxoacyl-[acyl-carrier protein] reductase: fabG, OH133_05440.
(19) (3R)-3-Hydroxydodecanoyl-[acyl-carrier protein] <=> trans-Dodec-2-enoyl-[acp]. Reaction R04965.
(20) trans-Dodec-2-enoyl-[acp] <=> Dodecanoyl-[acyl-carrier protein]. Reaction R04724 or R04725.
(21) Dodecanoyl-[acyl-carrier protein] + Malonyl-[acyl-carrier protein] <=> 3-Oxotetradecanoyl-[acp]. Dodecanoyl-[acyl-carrier protein] + Malonyl-[acyl-carrier protein] <=> 3-Oxotetradecanoyl-[acp] + CO2 + Acyl-carrier protein (R04726, EC 2.3.1.179). Catalysed by 3-oxoacyl-[acyl-carrier-protein] synthase II: OH133_05425.
(22) 3-Oxotetradecanoyl-[acp] <=> (3R)-3-Hydroxytetradecanoyl-[acyl-carrier protein]. (3R)-3-Hydroxytetradecanoyl-[acyl-carrier protein] + NADP+ <=> 3-Oxotetradecanoyl-[acp] + NADPH + H+ (R04566, EC 1.1.1.100). Catalysed by 3-oxoacyl-[acyl-carrier protein] reductase: fabG, OH133_05440.
(23) (3R)-3-Hydroxytetradecanoyl-[acyl-carrier protein] <=> trans-Tetradec-2-enoyl-[acp]. Reaction R04568.
(24) trans-Tetradec-2-enoyl-[acp] <=> Tetradecanoyl-[acp]. Reaction R04966 or R04967.
(25) Tetradecanoyl-[acp] + Malonyl-[acyl-carrier protein] <=> 3-Oxohexadecanoyl-[acp]. Tetradecanoyl-[acp] + Malonyl-[acyl-carrier protein] <=> 3-Oxohexadecanoyl-[acp] + CO2 + Acyl-carrier protein (R04968, EC 2.3.1.179). Catalysed by 3-oxoacyl-[acyl-carrier-protein] synthase II: OH133_05425.
(26) 3-Oxohexadecanoyl-[acp] <=> (3R)-3-Hydroxypalmitoyl-[acyl-carrier protein]. (3R)-3-Hydroxypalmitoyl-[acyl-carrier protein] + NADP+ <=> 3-Oxohexadecanoyl-[acp] + NADPH + H+ (R04543, EC 1.1.1.100). Catalysed by 3-oxoacyl-[acyl-carrier protein] reductase: fabG, OH133_05440.
(27) (3R)-3-Hydroxypalmitoyl-[acyl-carrier protein] <=> trans-Hexadec-2-enoyl-[acp]. Reaction R04544.
(28) trans-Hexadec-2-enoyl-[acp] <=> Hexadecanoyl-[acp]. Reaction R04969 or R04970.

[Valine/isoleucine biosynthesis, pyruvate => valine / 2-oxobutanoate => isoleucine (module M00019, complete in this genome)]
(1) Pyruvate <=> (S)-2-Acetolactate. (S)-2-Acetolactate + CO2 <=> 2 Pyruvate (R00226, EC 2.2.1.6). Catalysed by acetolactate synthase I/III small subunit: ilvN (OH133_10500).
(2) (S)-2-Acetolactate <=> 3-Hydroxy-3-methyl-2-oxobutanoic acid (R05071, EC 1.1.1.86). Catalysed by ketol-acid reductoisomerase: ilvC (OH133_10495).
(3) 3-Hydroxy-3-methyl-2-oxobutanoic acid => (R)-2,3-Dihydroxy-3-methylbutanoate. (R)-2,3-Dihydroxy-3-methylbutanoate + NADP+ <=> 3-Hydroxy-3-methyl-2-oxobutanoic acid + NADPH + H+ (R04440, EC 1.1.1.86). Catalysed by ketol-acid reductoisomerase: ilvC.
- Alternative to steps 2-3: (S)-2-Acetolactate => (R)-2,3-Dihydroxy-3-methylbutanoate. (R)-2,3-Dihydroxy-3-methylbutanoate + NADP+ <=> (S)-2-Acetolactate + NADPH + H+ (R04439, EC 1.1.1.86). Catalysed by ketol-acid reductoisomerase: ilvC.
(4) (R)-2,3-Dihydroxy-3-methylbutanoate <=> 3-Methyl-2-oxobutanoic acid. (R)-2,3-Dihydroxy-3-methylbutanoate <=> 3-Methyl-2-oxobutanoic acid + H2O (R04441, EC 4.2.1.9). Catalysed by dihydroxy-acid dehydratase: ilvD (OH133_21725).
(5) 3-Methyl-2-oxobutanoic acid <=> L-Valine. L-Valine + 2-Oxoglutarate <=> 3-Methyl-2-oxobutanoic acid + L-Glutamate (R01214, EC 2.6.1.42). Catalysed by branched-chain amino acid aminotransferase: OH133_32540.
(6) New starting compound: 2-Oxobutanoate <=> (S)-2-Aceto-2-hydroxybutanoate. Pyruvate + 2-Oxobutanoate <=> (S)-2-Aceto-2-hydroxybutanoate + CO2 (R08648, EC 2.2.1.6). Catalysed by acetolactate synthase I/III small subunit: ilvN.
(7) (S)-2-Aceto-2-hydroxybutanoate <=> (R)-3-Hydroxy-3-methyl-2-oxopentanoate (R05069, EC 1.1.1.86). Catalysed by ketol-acid reductoisomerase: ilvC.
(8) (R)-3-Hydroxy-3-methyl-2-oxopentanoate => (R)-2,3-Dihydroxy-3-methylpentanoate. (R)-2,3-Dihydroxy-3-methylpentanoate + NADP+ <=> (R)-3-Hydroxy-3-methyl-2-oxopentanoate + NADPH + H+ (R05068, EC 1.1.1.86). Catalysed by ketol-acid reductoisomerase: ilvC.
(9) (R)-2,3-Dihydroxy-3-methylpentanoate <=> (S)-3-Methyl-2-oxopentanoic acid. (R)-2,3-Dihydroxy-3-methylpentanoate <=> (S)-3-Methyl-2-oxopentanoic acid + H2O (R05070, EC 4.2.1.9). Catalysed by dihydroxy-acid dehydratase: ilvD.
(10) (S)-3-Methyl-2-oxopentanoic acid <=> L-Isoleucine. L-Isoleucine + 2-Oxoglutarate <=> (S)-3-Methyl-2-oxopentanoic acid + L-Glutamate (R02199, EC 2.6.1.42). Catalysed by branched-chain amino acid aminotransferase: OH133_32540.

[De novo purine biosynthesis, PRPP + glutamine => IMP (module M00048, complete in this genome)]
(1) 5-Phospho-alpha-D-ribose 1-diphosphate + L-Glutamine <=> 5-Phosphoribosylamine. 5-Phosphoribosylamine + Diphosphate + L-Glutamate <=> L-Glutamine + 5-Phospho-alpha-D-ribose 1-diphosphate + H2O (R01072, EC 2.4.2.14). Catalysed by amidophosphoribosyltransferase: purF (OH133_20275).
(2) 5-Phosphoribosylamine <=> 5'-Phosphoribosylglycinamide. ATP + 5-Phosphoribosylamine + Glycine <=> ADP + Orthophosphate + 5'-Phosphoribosylglycinamide (R04144, EC 6.3.4.13). Catalysed by phosphoribosylamine---glycine ligase: purD (OH133_20180).
(3) 5'-Phosphoribosylglycinamide <=> 5'-Phosphoribosyl-N-formylglycinamide. 10-Formyltetrahydrofolate + 5'-Phosphoribosylglycinamide <=> Tetrahydrofolate + 5'-Phosphoribosyl-N-formylglycinamide (R04325, EC 2.1.2.2). Catalysed by phosphoribosylglycinamide formyltransferase 1: purN (OH133_14320).
(4) 5'-Phosphoribosyl-N-formylglycinamide <=> 2-(Formamido)-N1-(5'-phosphoribosyl)acetamidine. ATP + 5'-Phosphoribosyl-N-formylglycinamide + L-Glutamine + H2O <=> ADP + Orthophosphate + 2-(Formamido)-N1-(5'-phosphoribosyl)acetamidine + L-Glutamate (R04463, EC 6.3.5.3). Catalysed by phosphoribosylformylglycinamidine synthase subunit PurS: purS (OH133_20240); phosphoribosylformylglycinamidine synthase subunit PurQ / glutaminase: purQ (OH133_20245); phosphoribosylformylglycinamidine synthase subunit PurL: purL (OH133_20250).
(5) 2-(Formamido)-N1-(5'-phosphoribosyl)acetamidine <=> Aminoimidazole ribotide. ATP + 2-(Formamido)-N1-(5'-phosphoribosyl)acetamidine <=> ADP + Orthophosphate + Aminoimidazole ribotide (R04208, EC 6.3.3.1). Catalysed by phosphoribosylformylglycinamidine cyclo-ligase: purM (OH133_20280).
(6) Aminoimidazole ribotide <=> 5-Carboxyamino-1-(5-phospho-D-ribosyl)imidazole. Reaction R07404.
(7) 5-Carboxyamino-1-(5-phospho-D-ribosyl)imidazole <=> 1-(5-Phospho-D-ribosyl)-5-amino-4-imidazolecarboxylate (R07405, EC 5.4.99.18). Catalysed by 5-(carboxyamino)imidazole ribonucleotide mutase: purE (OH133_23480).
(8) 1-(5-Phospho-D-ribosyl)-5-amino-4-imidazolecarboxylate <=> 1-(5'-Phosphoribosyl)-5-amino-4-(N-succinocarboxamide)-imidazole. Reaction R04591.
(9) 1-(5'-Phosphoribosyl)-5-amino-4-(N-succinocarboxamide)-imidazole <=> 1-(5'-Phosphoribosyl)-5-amino-4-imidazolecarboxamide. 1-(5'-Phosphoribosyl)-5-amino-4-(N-succinocarboxamide)-imidazole <=> Fumarate + 1-(5'-Phosphoribosyl)-5-amino-4-imidazolecarboxamide (R04559, EC 4.3.2.2). Catalysed by adenylosuccinate lyase: purB (OH133_34090).
(10) 1-(5'-Phosphoribosyl)-5-amino-4-imidazolecarboxamide <=> 1-(5'-Phosphoribosyl)-5-formamido-4-imidazolecarboxamide. 10-Formyltetrahydrofolate + 1-(5'-Phosphoribosyl)-5-amino-4-imidazolecarboxamide <=> Tetrahydrofolate + 1-(5'-Phosphoribosyl)-5-formamido-4-imidazolecarboxamide (R04560, EC 2.1.2.3). Catalysed by phosphoribosylaminoimidazolecarboxamide formyltransferase / IMP cyclohydrolase: purH (OH133_14315).
(11) 1-(5'-Phosphoribosyl)-5-formamido-4-imidazolecarboxamide <=> IMP. IMP + H2O <=> 1-(5'-Phosphoribosyl)-5-formamido-4-imidazolecarboxamide (R01127, EC 3.5.4.10). Catalysed by phosphoribosylaminoimidazolecarboxamide formyltransferase / IMP cyclohydrolase: purH.

[Lysine biosynthesis, succinyl-DAP pathway, aspartate => lysine (module M00016, complete in this genome)]
(1) L-Aspartate <=> 4-Phospho-L-aspartate. ATP + L-Aspartate <=> ADP + 4-Phospho-L-aspartate (R00480, EC 2.7.2.4). Catalysed by aspartate kinase: OH133_17675.
(2) 4-Phospho-L-aspartate <=> L-Aspartate 4-semialdehyde. Reaction R02291.
(3) L-Aspartate 4-semialdehyde <=> (2S,4S)-4-Hydroxy-2,3,4,5-tetrahydrodipicolinate. L-Aspartate 4-semialdehyde + Pyruvate <=> (2S,4S)-4-Hydroxy-2,3,4,5-tetrahydrodipicolinate + H2O (R10147, EC 4.3.3.7). Catalysed by 4-hydroxy-tetrahydrodipicolinate synthase: OH133_35095.
(4) (2S,4S)-4-Hydroxy-2,3,4,5-tetrahydrodipicolinate <=> 2,3,4,5-Tetrahydrodipicolinate. 2,3,4,5-Tetrahydrodipicolinate + NAD+ + H2O <=> (2S,4S)-4-Hydroxy-2,3,4,5-tetrahydrodipicolinate + NADH + H+ (R04198, EC 1.17.1.8). Catalysed by 4-hydroxy-tetrahydrodipicolinate reductase: dapB (OH133_09410). Alternatively: 2,3,4,5-Tetrahydrodipicolinate + NADP+ + H2O <=> (2S,4S)-4-Hydroxy-2,3,4,5-tetrahydrodipicolinate + NADPH + H+ (R04199, EC 1.17.1.8). Catalysed by 4-hydroxy-tetrahydrodipicolinate reductase: dapB.
(5) 2,3,4,5-Tetrahydrodipicolinate <=> N-Succinyl-2-L-amino-6-oxoheptanedioate. Succinyl-CoA + 2,3,4,5-Tetrahydrodipicolinate + H2O <=> CoA + N-Succinyl-2-L-amino-6-oxoheptanedioate (R04365, EC 2.3.1.117). Catalysed by 2,3,4,5-tetrahydropyridine-2,6-dicarboxylate N-succinyltransferase: dapD (OH133_30020).
(6) N-Succinyl-2-L-amino-6-oxoheptanedioate <=> N-Succinyl-LL-2,6-diaminoheptanedioate. Reaction R04475.
(7) N-Succinyl-LL-2,6-diaminoheptanedioate <=> LL-2,6-Diaminoheptanedioate. N-Succinyl-LL-2,6-diaminoheptanedioate + H2O <=> Succinate + LL-2,6-Diaminoheptanedioate (R02734, EC 3.5.1.18). Catalysed by succinyl-diaminopimelate desuccinylase: dapE (OH133_12640).
(8) LL-2,6-Diaminoheptanedioate <=> meso-2,6-Diaminoheptanedioate (R02735, EC 5.1.1.7). Catalysed by diaminopimelate epimerase: dapF (OH133_09140).
(9) meso-2,6-Diaminoheptanedioate <=> L-Lysine. meso-2,6-Diaminoheptanedioate <=> L-Lysine + CO2 (R00451, EC 4.1.1.20). Catalysed by diaminopimelate decarboxylase: OH133_02580.

[Histidine biosynthesis, PRPP => histidine (module M00026, complete in this genome)]
(1) 5-Phospho-alpha-D-ribose 1-diphosphate <=> 1-(5-Phospho-D-ribosyl)-ATP. 1-(5-Phospho-D-ribosyl)-ATP + Diphosphate <=> ATP + 5-Phospho-alpha-D-ribose 1-diphosphate (R01071, EC 2.4.2.17). Catalysed by ATP phosphoribosyltransferase: hisG (OH133_33020).
(2) 1-(5-Phospho-D-ribosyl)-ATP <=> Phosphoribosyl-AMP. Reaction R04035.
(3) Phosphoribosyl-AMP <=> 5-(5-Phospho-D-ribosylaminoformimino)-1-(5-phosphoribosyl)-imidazole-4-carboxamide. Phosphoribosyl-AMP + H2O <=> 5-(5-Phospho-D-ribosylaminoformimino)-1-(5-phosphoribosyl)-imidazole-4-carboxamide (R04037, EC 3.5.4.19). Catalysed by phosphoribosyl-AMP cyclohydrolase: hisI (OH133_29290).
(4) 5-(5-Phospho-D-ribosylaminoformimino)-1-(5-phosphoribosyl)-imidazole-4-carboxamide <=> N-(5'-Phospho-D-1'-ribulosylformimino)-5-amino-1-(5''-phospho-D-ribosyl)-4-imidazolecarboxamide. Reaction R04640.
(5) N-(5'-Phospho-D-1'-ribulosylformimino)-5-amino-1-(5''-phospho-D-ribosyl)-4-imidazolecarboxamide <=> D-erythro-1-(Imidazol-4-yl)glycerol 3-phosphate. N-(5'-Phospho-D-1'-ribulosylformimino)-5-amino-1-(5''-phospho-D-ribosyl)-4-imidazolecarboxamide + L-Glutamine <=> D-erythro-1-(Imidazol-4-yl)glycerol 3-phosphate + 1-(5'-Phosphoribosyl)-5-amino-4-imidazolecarboxamide + L-Glutamate (R04558, EC 4.3.2.10). Catalysed by imidazole glycerol-phosphate synthase subunit HisF: hisF (OH133_29255); imidazole glycerol-phosphate synthase subunit HisH: hisH (OH133_29240).
(6) D-erythro-1-(Imidazol-4-yl)glycerol 3-phosphate <=> 3-(Imidazol-4-yl)-2-oxopropyl phosphate. Reaction R03457.
(7) 3-(Imidazol-4-yl)-2-oxopropyl phosphate <=> L-Histidinol phosphate. Reaction R03243.
(8) L-Histidinol phosphate <=> L-Histidinol. L-Histidinol phosphate + H2O <=> L-Histidinol + Orthophosphate (R03013, EC 3.1.3.15). Catalysed by histidinol-phosphatase: hisN (OH133_12275).
(9) L-Histidinol <=> L-Histidinal. L-Histidinol + NAD+ <=> L-Histidinal + NADH + H+ (R03012, EC 1.1.1.23). Catalysed by histidinol dehydrogenase: hisD (OH133_29220).
(10) L-Histidinal <=> L-Histidine. L-Histidinal + H2O + NAD+ <=> L-Histidine + NADH + H+ (R01163, EC 1.1.1.23). Catalysed by histidinol dehydrogenase: hisD.

[Heme biosynthesis, plants and bacteria, glutamate => heme (module M00121, complete in this genome)]
(1) L-Glutamate <=> L-Glutamyl-tRNA(Glu). tRNA(Glu) + L-Glutamate + ATP <=> L-Glutamyl-tRNA(Glu) + Diphosphate + AMP (R05578, EC 6.1.1.17). Catalysed by glutamyl-tRNA synthetase: gltX (OH133_10150).
(2) L-Glutamyl-tRNA(Glu) <=> (S)-4-Amino-5-oxopentanoate. Reaction R04109.
(3) (S)-4-Amino-5-oxopentanoate <=> 5-Aminolevulinate. 5-Aminolevulinate <=> (S)-4-Amino-5-oxopentanoate (R02272, EC 5.4.3.8). Catalysed by glutamate-1-semialdehyde 2,1-aminomutase: hemL (OH133_22015).
(4) 5-Aminolevulinate <=> Porphobilinogen. 2 5-Aminolevulinate <=> Porphobilinogen + 2 H2O (R00036, EC 4.2.1.24). Catalysed by porphobilinogen synthase: hemB (OH133_21855).
(5) Porphobilinogen <=> Hydroxymethylbilane. 4 Porphobilinogen + H2O <=> Hydroxymethylbilane + 4 Ammonia (R00084, EC 2.5.1.61). Catalysed by hydroxymethylbilane synthase: hemC (OH133_21845).
(6) Hydroxymethylbilane <=> Uroporphyrinogen III. Reaction R03165.
(7) Uroporphyrinogen III <=> Coproporphyrinogen III. Uroporphyrinogen III <=> Coproporphyrinogen III + 4 CO2 (R03197, EC 4.1.1.37). Catalysed by uroporphyrinogen decarboxylase: hemE (OH133_06535).
(8) Coproporphyrinogen III <=> Protoporphyrinogen IX. Reaction R03220 or R06895.
(9) Protoporphyrinogen IX <=> Protoporphyrin. Protoporphyrinogen IX + 3 Oxygen <=> Protoporphyrin + 3 Hydrogen peroxide (R03222, EC 1.3.3.4). Catalysed by protoporphyrinogen/coproporphyrinogen III oxidase: hemG (OH133_06520).
(10) Protoporphyrin <=> Heme. Reaction R00310.

[C5 isoprenoid biosynthesis, non-mevalonate pathway (module M00096, complete in this genome)]
(1) D-Glyceraldehyde 3-phosphate + Pyruvate <=> 1-Deoxy-D-xylulose 5-phosphate. Pyruvate + D-Glyceraldehyde 3-phosphate <=> 1-Deoxy-D-xylulose 5-phosphate + CO2 (R05636, EC 2.2.1.7). Catalysed by 1-deoxy-D-xylulose-5-phosphate synthase: dxs (OH133_06615).
(2) 1-Deoxy-D-xylulose 5-phosphate <=> 2-C-Methyl-D-erythritol 4-phosphate. 2-C-Methyl-D-erythritol 4-phosphate + NADP+ <=> 1-Deoxy-D-xylulose 5-phosphate + NADPH + H+ (R05688, EC 1.1.1.267). Catalysed by 1-deoxy-D-xylulose-5-phosphate reductoisomerase: dxr (OH133_09625).
(3) 2-C-Methyl-D-erythritol 4-phosphate <=> 4-(Cytidine 5'-diphospho)-2-C-methyl-D-erythritol. Reaction R05633.
(4) 4-(Cytidine 5'-diphospho)-2-C-methyl-D-erythritol <=> 2-Phospho-4-(cytidine 5'-diphospho)-2-C-methyl-D-erythritol. Reaction R05634.
(5) 2-Phospho-4-(cytidine 5'-diphospho)-2-C-methyl-D-erythritol <=> 2-C-Methyl-D-erythritol 2,4-cyclodiphosphate. 2-Phospho-4-(cytidine 5'-diphospho)-2-C-methyl-D-erythritol <=> 2-C-Methyl-D-erythritol 2,4-cyclodiphosphate + CMP (R05637, EC 4.6.1.12). Catalysed by 2-C-methyl-D-erythritol 2,4-cyclodiphosphate synthase: ispF (OH133_21085).
(6) 2-C-Methyl-D-erythritol 2,4-cyclodiphosphate <=> 1-Hydroxy-2-methyl-2-butenyl 4-diphosphate. 2-C-Methyl-D-erythritol 2,4-cyclodiphosphate + 2 Reduced ferredoxin <=> 1-Hydroxy-2-methyl-2-butenyl 4-diphosphate + H2O + 2 Oxidized ferredoxin (R08689, EC 1.17.7.1). Catalysed by (E)-4-hydroxy-3-methylbut-2-enyl-diphosphate synthase: ispG (OH133_09615). Alternatively: 1-Hydroxy-2-methyl-2-butenyl 4-diphosphate + H2O + Oxidized flavodoxin <=> 2-C-Methyl-D-erythritol 2,4-cyclodiphosphate + Reduced flavodoxin (R10859, EC 1.17.7.3). Catalysed by (E)-4-hydroxy-3-methylbut-2-enyl-diphosphate synthase: ispG.
(7) 1-Hydroxy-2-methyl-2-butenyl 4-diphosphate <=> Isopentenyl diphosphate. Reaction R05884.
(8) Isopentenyl diphosphate <=> Dimethylallyl diphosphate (R01123, EC 5.3.3.2). Catalysed by isopentenyl-diphosphate Delta-isomerase: idi (OH133_03830).

[Pentose phosphate pathway, oxidative phase, glucose-6P => ribulose-5P (module M00006, complete in this genome)]
(1) beta-D-Glucose 6-phosphate <=> D-Glucono-1,5-lactone 6-phosphate. beta-D-Glucose 6-phosphate + NADP+ <=> D-Glucono-1,5-lactone 6-phosphate + NADPH + H+ (R02736, EC 1.1.1.363, 1.1.1.49). Catalysed by glucose-6-phosphate 1-dehydrogenase: zwf (OH133_29920). Alternatively: beta-D-Glucose 6-phosphate + NAD+ <=> D-Glucono-1,5-lactone 6-phosphate + NADH + H+ (R10907, EC 1.1.1.363). Catalysed by glucose-6-phosphate 1-dehydrogenase: zwf.
(2) D-Glucono-1,5-lactone 6-phosphate <=> 6-Phospho-D-gluconate. D-Glucono-1,5-lactone 6-phosphate + H2O <=> 6-Phospho-D-gluconate (R02035, EC 3.1.1.31). Catalysed by 6-phosphogluconolactonase: pgl (OH133_29910).
(3) 6-Phospho-D-gluconate <=> D-Ribulose 5-phosphate. 6-Phospho-D-gluconate + NADP+ <=> D-Ribulose 5-phosphate + CO2 + NADPH + H+ (R01528, EC 1.1.1.44). Catalysed by 6-phosphogluconate dehydrogenase: gnd (OH133_19415). Alternatively: 6-Phospho-D-gluconate + NAD+ <=> D-Ribulose 5-phosphate + CO2 + NADH + H+ (R10221, EC 1.1.1.343). Catalysed by 6-phosphogluconate dehydrogenase: gnd.

[Biotin biosynthesis, pimeloyl-ACP/CoA => biotin (module M00123, complete in this genome)]
(1) Pimeloyl-[acyl-carrier protein] <=> 8-Amino-7-oxononanoate. Pimeloyl-[acyl-carrier protein] + L-Alanine <=> 8-Amino-7-oxononanoate + Acyl-carrier protein + CO2 (R10124, EC 2.3.1.47). Catalysed by 8-amino-7-oxononanoate synthase: OH133_34145.
(2) New starting compound: Pimeloyl-CoA <=> 8-Amino-7-oxononanoate. Pimeloyl-CoA + L-Alanine <=> 8-Amino-7-oxononanoate + CoA + CO2 (R03210, EC 2.3.1.47). Catalysed by 8-amino-7-oxononanoate synthase: OH133_34145.
(3) 8-Amino-7-oxononanoate <=> 7,8-Diaminononanoate. S-Adenosyl-L-methionine + 8-Amino-7-oxononanoate <=> S-Adenosyl-4-methylthio-2-oxobutanoate + 7,8-Diaminononanoate (R03231, EC 2.6.1.62). Catalysed by adenosylmethionine---8-amino-7-oxononanoate aminotransferase: OH133_34135.
(4) 7,8-Diaminononanoate <=> Dethiobiotin. ATP + 7,8-Diaminononanoate + CO2 <=> ADP + Orthophosphate + Dethiobiotin (R03182, EC 6.3.3.3). Catalysed by dethiobiotin synthetase: bioD (OH133_34130).
(5) Dethiobiotin <=> Biotin. Dethiobiotin + Sulfur donor + 2 S-Adenosyl-L-methionine + 2 e- + 2 H+ <=> Biotin + 2 L-Methionine + 2 5'-Deoxyadenosine (R01078, EC 2.8.1.6). Catalysed by biotin synthase: bioB (OH133_34140).

[Pyrimidine deoxyribonucleotide biosynthesis, UDP => dTTP (module M00938, complete in this genome)]
(1) UDP <=> dUDP. Reaction R02018.
(2) dUDP <=> dUTP. ATP + dUDP <=> ADP + dUTP (R02331, EC 2.7.4.6). Catalysed by nucleoside-diphosphate kinase: ndk (OH133_25995).
(3) dUTP <=> dUMP. dUTP + H2O <=> dUMP + Diphosphate (R02100, EC 3.6.1.23). Catalysed by dUTP diphosphatase: dut (OH133_08815).
(4) dUMP <=> dTMP. 5,10-Methylenetetrahydrofolate + dUMP + NADPH + H+ <=> Tetrahydrofolate + dTMP + NADP+ (R06613, EC 2.1.1.148). Catalysed by thymidylate synthase (FAD): thyX (OH133_09390).
(5) dTMP <=> dTDP. ATP + dTMP <=> ADP + dTDP (R02094, EC 2.7.4.9). Catalysed by dTMP kinase: tmk (OH133_17375).
(6) dTDP <=> dTTP. ATP + dTDP <=> ADP + dTTP (R02093, EC 2.7.4.6). Catalysed by nucleoside-diphosphate kinase: ndk.

[Purine degradation, xanthine => urea (module M00546, complete in this genome)]
(1) Xanthine <=> Urate. Reaction R02103 or R02107.
(2) Urate <=> 5-Hydroxyisourate. Urate + Oxygen + H2O <=> 5-Hydroxyisourate + Hydrogen peroxide (R02106, EC 1.7.3.3). Catalysed by urate oxidase: pucL (OH133_05675).
(3) 5-Hydroxyisourate <=> 5-Hydroxy-2-oxo-4-ureido-2,5-dihydro-1H-imidazole-5-carboxylate. 5-Hydroxyisourate + H2O <=> 5-Hydroxy-2-oxo-4-ureido-2,5-dihydro-1H-imidazole-5-carboxylate (R06601, EC 3.5.2.17). Catalysed by 5-hydroxyisourate hydrolase: uraH (OH133_05680).
(4) 5-Hydroxy-2-oxo-4-ureido-2,5-dihydro-1H-imidazole-5-carboxylate <=> (S)-Allantoin. Reaction R06604.
(5) (S)-Allantoin <=> Allantoate. (S)-Allantoin + H2O <=> Allantoate (R02425, EC 3.5.2.5). Catalysed by allantoinase: allB (OH133_05590).
(6) Allantoate <=> Urea. Allantoate + H2O <=> (S)-Ureidoglycolate + Urea (R02422, EC 3.5.3.4). Catalysed by allantoicase: alc (OH133_05585), alc (OH133_25725).

[Glycine cleavage system (module M00621, complete in this genome)]
(1) Glycine + Lipoylprotein <=> [Protein]-S8-aminomethyldihydrolipoyllysine + CO2 (R03425, EC 1.4.4.2). Catalysed by glycine cleavage system P protein (glycine dehydrogenase): gcvP (OH133_33315).
(2) [Protein]-S8-aminomethyldihydrolipoyllysine + Tetrahydrofolate <=> Dihydrolipoylprotein + 5,10-Methylenetetrahydrofolate + Ammonia (R04125, EC 2.1.2.10). Catalysed by glycine cleavage system T protein (aminomethyltransferase): gcvT (OH133_10725).
(3) Dihydrolipoylprotein <=> Lipoylprotein. Dihydrolipoylprotein + NAD+ <=> Lipoylprotein + NADH + H+ (R03815, EC 1.8.1.4). Catalysed by dihydrolipoyl dehydrogenase: lpdA (OH133_06205), lpdA (OH133_28600).
(4) From the substrate of step 2: Glycine + Tetrahydrofolate <=> Ammonia + 5,10-Methylenetetrahydrofolate. Glycine + Tetrahydrofolate + NAD+ <=> 5,10-Methylenetetrahydrofolate + Ammonia + CO2 + NADH + H+ (R01221, EC 1.4.1.27). Catalysed by glycine cleavage system P protein (glycine dehydrogenase): gcvP; dihydrolipoyl dehydrogenase: lpdA; glycine cleavage system T protein (aminomethyltransferase): gcvT; glycine cleavage system H protein: gcvH (OH133_10730).

[Leucine biosynthesis, 2-oxoisovalerate => 2-oxoisocaproate (module M00432, complete in this genome)]
(1) 3-Methyl-2-oxobutanoic acid + Acetyl-CoA <=> alpha-Isopropylmalate. alpha-Isopropylmalate + CoA <=> Acetyl-CoA + 3-Methyl-2-oxobutanoic acid + H2O (R01213, EC 2.3.3.13). Catalysed by 2-isopropylmalate synthase: cimA (OH133_10395), leuA (OH133_26425).
(2) alpha-Isopropylmalate => (2R,3S)-3-Isopropylmalate. alpha-Isopropylmalate <=> 2-Isopropylmaleate + H2O (R03968, EC 4.2.1.33). Catalysed by 3-isopropylmalate/(R)-2-methylmalate dehydratase large subunit: leuC (OH133_10110); 3-isopropylmalate/(R)-2-methylmalate dehydratase small subunit: leuD (OH133_10105). Then: (2R,3S)-3-Isopropylmalate <=> 2-Isopropylmaleate + H2O (R04001, EC 4.2.1.33). Catalysed by 3-isopropylmalate/(R)-2-methylmalate dehydratase large subunit: leuC; 3-isopropylmalate/(R)-2-methylmalate dehydratase small subunit: leuD.
(3) (2R,3S)-3-Isopropylmalate <=> 4-Methyl-2-oxopentanoate. (2R,3S)-3-Isopropylmalate + NAD+ <=> (2S)-2-Isopropyl-3-oxosuccinate + NADH + H+ (R04426, EC 1.1.1.85). Catalysed by 3-isopropylmalate dehydrogenase: OH133_10420. Then: 4-Methyl-2-oxopentanoate + CO2 <=> (2S)-2-Isopropyl-3-oxosuccinate (R01652). Non-enzymatic.

[Lipoic acid biosynthesis, plants and bacteria, octanoyl-ACP => dihydrolipoyl-E2/H (module M00881, complete in this genome)]
(1) Octanoyl-[acp] <=> [Lipoyl-carrier protein E2]-N6-octanoyl-L-lysine. Octanoyl-[acp] + Lipoyl-carrier protein E2 <=> [Lipoyl-carrier protein E2]-N6-octanoyl-L-lysine + Acyl-carrier protein (R12427, EC 2.3.1.181). Catalysed by lipoyl(octanoyl) transferase: lipB (OH133_28550).
(2) [Lipoyl-carrier protein E2]-N6-octanoyl-L-lysine <=> Enzyme N6-(dihydrolipoyl)lysine. [Lipoyl-carrier protein E2]-N6-octanoyl-L-lysine + [Fe-S] cluster scaffold protein carrying a [4Fe-4S]2+ cluster + 2 S-Adenosyl-L-methionine + 2 Reduced [2Fe-2S] ferredoxin + 8 H+ <=> Enzyme N6-(dihydrolipoyl)lysine + [Fe-S] cluster scaffold protein + 2 Hydrogen sulfide + 4 Fe2+ + 2 L-Methionine + 2 5'-Deoxyadenosine + 2 Oxidized [2Fe-2S] ferredoxin (R12423, EC 2.8.1.8). Catalysed by lipoyl synthase: lipA (OH133_28545).
(3) From the substrate of step 1: Octanoyl-[acp] <=> [Glycine cleavage system H]-N6-octanoyl-L-lysine. Octanoyl-[acp] + Glycine cleavage system H <=> [Glycine cleavage system H]-N6-octanoyl-L-lysine + Acyl-carrier protein (R12428, EC 2.3.1.181). Catalysed by lipoyl(octanoyl) transferase: lipB.
